Cardiolipin Biosynthesis CL(14:1(11Z)/16:1(11Z)/18:1(11Z)/24:1(9Z)) (PW010119)

Organism: Saccharomyces cerevisiae S288C
Source: YMDB

Reactions of these enzymes among the pathway's metabolites
1. PA(14:1(11Z)/16:1(11Z)) + Hydrogen Ion + Cytidine triphosphate => Pyrophosphate + CDP-DG(14:1(11Z)/16:1(11Z)); enzyme: Phosphatidate cytidylyltransferase (CDS1), Phosphatidate cytidylyltransferase, mitochondrial (TAM41)
2. CDP-DG(14:1(11Z)/16:1(11Z)) + Glycerol 3-phosphate => PGP(14:1(11Z)/16:1(11Z)) + Hydrogen Ion + Cytidine monophosphate; enzyme: CDP-diacylglycerol--glycerol-3-phosphate 3-phosphatidyltransferase (PGS1)
3. PGP(14:1(11Z)/16:1(11Z)) + Water => Phosphate + PG(14:1(11Z)/16:1(11Z)); enzyme: Phosphatidylglycerophosphatase GEP4, mitochondrial (GEP4)
4. PG(14:1(11Z)/16:1(11Z)) + CDP-DG(18:1(11Z)/24:1(9Z)) => Cytidine monophosphate + Hydrogen Ion + CL(14:1(11Z)/16:1(11Z)/18:1(11Z)/24:1(9Z)); enzyme: Cardiolipin synthase (CRD1)
5. CL(14:1(11Z)/16:1(11Z)/18:1(11Z)/24:1(9Z)) => 1-MLCL(0:0/16:0/16:0/16:0); enzyme: Cld1p (N1P9W4)
6. 2-MLCL(16:0/16:0/16:0/0:0) => CL(14:1(11Z)/16:1(11Z)/18:1(11Z)/24:1(9Z)); enzyme: Taz1p (N1NWI7)

Proteins
Probable 1-acyl-sn-glycerol-3-phosphate acyltransferase (SLC1, YDL052C, P33333); Glycerol-3-phosphate O-acyltransferase 1 (GPT1, YBL011W, P32784); Glycerol-3-phosphate O-acyltransferase 2 (GPT2, YKR067W, P36148); Lysophospholipid acyltransferase (ALE1, YOR175C, Q08548); CDP-diacylglycerol--glycerol-3-phosphate 3-phosphatidyltransferase (PGS1, YCL004W, P25578); Phosphatidate cytidylyltransferase (CDS1, YBR029C, P38221); Cardiolipin synthase (CRD1, YDL142C, Q07560); Lipase 5 (TGL5, YOR081C, Q12043); Lipase 4 (TGL4, YKR089C, P36165); Phosphatidylglycerophosphatase GEP4, mitochondrial (GEP4, YHR100C, P38812); Taz1p (N1NWI7); Cld1p (N1P9W4); Mitochondrial distribution and morphology protein 35 (MDM35, YKL053C-A, O60200); Mitochondrial distribution and morphology protein 10 (MDM10, YAL010C, P18409); Maintenance of mitochondrial morphology protein 1 (MMM1, YLL006W, P41800); Mitochondrial distribution and morphology protein 34 (MDM34, YGL219C, P53083); Phosphatidate cytidylyltransferase, mitochondrial (TAM41, YGR046W, P53230); Protein UPS1, mitochondrial (UPS1, YLR193C, Q05776); Lysophosphatidic acid:oleoyl-CoA acyltransferase 1 (LOA1, YPR139C, Q06508); Mitochondrial distribution and morphology protein 12 (MDM12, YOL009C, Q92328)

Metabolites
Coenzyme A; Glycerol 3-phosphate; Pyrophosphate; LPA(16:0/0:0); Cytidine triphosphate; Palmityl-CoA; Dihydroxyacetone phosphate; Cytidine monophosphate; NADPH; NADP; hexadec-2-enoyl-CoA; palmitoyl-CoA; hydron; water; phosphate; PA(16:0/16:1(9Z)); CL(14:1(11Z)/16:1(11Z)/18:1(11Z)/24:1(9Z)); 1-MLCL(0:0/16:0/16:0/16:0); 2-MLCL(16:0/16:0/16:0/0:0); CDP-DG(14:1(11Z)/16:1(11Z)); CDP-DG(18:1(11Z)/24:1(9Z)); PA(14:1(11Z)/16:1(11Z)); PGP(14:1(11Z)/16:1(11Z)); PG(14:1(11Z)/16:1(11Z)); Glycerone phosphate